Pyruvate metabolism in Lactobacillus oligofermentans DSM 15707 LMG 22743
Subsystem of EMBL GEMs Lactobacillus oligofermentans DSM 15707 LMG 22743, a genome-scale metabolic model of Lactobacillus oligofermentans DSM 15707 LMG 22743. It holds 8 reactions and 6 genes.
The model file names no subsystems; reactions are grouped by the subsystem or pathway that their identifiers have in BiGG, VMH, KEGG or MetaCyc, so a group may be only a fragment of its pathway.

1. Acetate kinase, EC 2.7.2.15
   Acetate + ATP ⇌ Acetyl phosphate + ADP  (cytosol)
   Genes: WP_057889422.1

2. Phosphotransacetylase, EC 2.3.1.8
   Acetyl-CoA + Phosphate ⇌ Acetyl phosphate + CoA  (cytosol)
   Genes: WP_057889284.1

3. D-Lactaldehyde NAD+ oxidoreductase (glutathione-formylating)
   Reduced glutathione + D-Lactaldehyde + NAD+ ⇌ H+ + (R)-S-Lactoylglutathione + NADH  (cytosol)

4. D-lactate dehydrogenase, EC 1.1.1.28
   D-Lactate + NAD+ ⇌ H+ + NADH + Pyruvate  (cytosol)
   Genes: WP_057890430.1

5. Oxaloacetate decarboxylase sodium pump
   H+ [cytosol] + 2 Sodium [cytosol] + Oxaloacetate [cytosol] → CO2 [cytosol] + Pyruvate [cytosol] + 2 Sodium [periplasm]

6. Acetaldehyde dehydrogenase (acetylating), EC 1.2.1.10
   Acetaldehyde + CoA + NAD+ ⇌ Acetyl-CoA + H+ + NADH  (cytosol)
   Genes: WP_057889994.1

7. Alcohol dehydrogenase  reverse rxn  acetaldehyde   ethanol, EC 1.1.1.71
   Acetaldehyde + H+ + NADH → Ethanol + NAD+  (cytosol)
   Genes: WP_057889513.1 or WP_057890684.1

8. Alcohol dehydrogenase (ethanol), EC 1.1.1.71
   Ethanol + NAD+ ⇌ Acetaldehyde + H+ + NADH  (cytosol)
   Genes: WP_057889513.1 or WP_057890684.1

Genes: WP_057889994.1, WP_057889422.1, WP_057889513.1, WP_057890684.1, WP_057890430.1, WP_057889284.1